Reactions with no subsystem in Synechococcus sp. (strain CC9311) (part 5 of 5)
Subsystem of Path2Models BMID000000140655, a genome-scale metabolic model of Synechococcus sp. (strain CC9311). It holds 675 reactions and 377 genes.

- H(+) + a 2(R)-hydroperoxy fatty acid <=> CO(2) + H2O + fatty aldehyde in the intracellular. MNXR63219_i, no gene assigned.
- H2O + 4-hydroxy-2-nonenal-[Cys-Gly] conjugate <=> glycine + 4-hydroxy-2-nonenal-[L-Cys] conjugate in the intracellular. MNXR63160_i (EC 3.4.11.2), encoded by MetaCyc_GIVP_1009_MONOMER.
- S-alkyl-L-cysteine + glycine <=> a [Cys-Gly]-S-conjugate + H2O in the intracellular. MNXR36124_i (EC 3.4.11.2), encoded by MetaCyc_GIVP_1009_MONOMER.
- L-cysteine zwitterion + a [ThiI sulfur-carrier protein]-L-cysteine <=> a [ThiI sulfur-carrier protein]-S-sulfanylcysteine + L-alanine zwitterion in the intracellular. MNXR49832_i (EC 2.8.1.7), encoded by MetaCyc_GIVP_1367_MONOMER or MetaCyc_GIVP_2644_MONOMER.
- a ThiI sulfur-carrier protein + AMP + a thiocarboxy-adenylated-[ThiS-Protein] <=> a [ThiI sulfur-carrier protein]-S-sulfanylcysteine + a carboxy-adenylated-[ThiS sulfur-carrier protein] in the intracellular. MNXR24016_i, no gene assigned.
- a DNA containing 6-O-methylguanine + peptidyl-cysteine <=> DNA (without 6-O-methylguanine) + a protein-S-methyl-L-cysteine in the intracellular. MNXR61487_i (EC 2.1.1.63), encoded by MetaCyc_GIVP_693_MONOMER.
- NADH(2-) + H2O <=> (6R)-6beta-hydroxy-1,4,5,6-tetrahydronicotinamide adenine dinucleotide in the intracellular. MNXR22349_i, no gene assigned.
- NADH(2-) + H2O <=> (6S)-6beta-hydroxy-1,4,5,6-tetrahydronicotinamide adenine dinucleotide in the intracellular. MNXR22348_i, no gene assigned.
- (6S)-5,6,7,8-tetrahydrofolate + N-formylmethionyl-tRNA(fMet) <=> 10-formyltetrahydrofolate(2-) + L-methionyl-tRNA(fMet) in the intracellular. MNXR62026_i (EC 2.1.2.9), encoded by MetaCyc_GIVP_1301_MONOMER.
- H2O + cis-aconitate(3-) <=> D-threo-isocitrate(3-) in the intracellular. MNXR444_i (EC 4.2.1.3), encoded by MetaCyc_GIVP_2911_MONOMER.
- citrate <=> D-threo-isocitrate(3-) in the intracellular. RXN-14047, encoded by MetaCyc_GIVP_2911_MONOMER.
- hexadecanedioyl-CoA: C37H60N7O19P3S + sn-glycerol 3-phosphate(2-) <=> CoA + 1-C16:0-DCA-2-LPA: C19H35O9P in the intracellular. RXN-13805, encoded by MetaCyc_GIVP_2598_MONOMER.
- Ubiquinone-8 + sn-glycerol 3-phosphate(2-) <=> ubiquinol-8 + glycerone phosphate in the intracellular. MNXR55516_i (EC 1.1.5.3, 1.1.99.5), encoded by MetaCyc_GIVP_568_MONOMER.
- glycerone phosphate + an electron-transfer-related quinol <=> an electron-transfer-related quinone + sn-glycerol 3-phosphate(2-) in the intracellular. MNXR49865_i (EC 1.1.5.3), encoded by MetaCyc_GIVP_568_MONOMER.
- 7,7',9,9'-tetra-cis-lycopene + an electron-transfer-related quinol <=> an electron-transfer-related quinone + 7,9,9'-tri-cis-neurosporene in the intracellular. MNXR49456_i, encoded by MetaCyc_GIVP_805_MONOMER or MetaCyc_GIVP_2568_MONOMER.
- 9,9'-di-cis-zeta-carotene + an electron-transfer-related quinone <=> 7,9,9'-tri-cis-neurosporene + an electron-transfer-related quinol in the intracellular. MNXR49455_i, encoded by MetaCyc_GIVP_805_MONOMER or MetaCyc_GIVP_2568_MONOMER.
- 9,9'-di-cis-zeta-carotene + 2 an electron-transfer-related quinone <=> 7,7',9,9'-tetra-cis-lycopene + 2 an electron-transfer-related quinol in the intracellular. MNXR49572_i (EC 1.3.5.6), encoded by MetaCyc_GIVP_805_MONOMER or MetaCyc_GIVP_2568_MONOMER.
- pyruvate + an electron-transfer-related quinol <=> an electron-transfer-related quinone + (R)-lactate in the intracellular. MNXR49244_i (EC 1.1.5.-), no gene assigned.
- sn-glycerol 1-phosphate(2-) + a diacylglycerol prolipoprotein <=> a prolipoprotein + sn-glycerol 3-phosphate(2-) in the intracellular. MNXR63856_i, encoded by MetaCyc_GIVP_2147_MONOMER.
- H(+) + 2-O-(beta-D-glucosyl)-sn-glycerol 3-phosphate(2-) + ADP <=> ADP-D-glucose + sn-glycerol 3-phosphate(2-) in the intracellular. ADP-glucose:sn-glycerol-3-phosphate 2-b-D-glucosyltransferase (EC 2.4.1.213), encoded by MetaCyc_GIVP_1401_MONOMER. KEGG R05328.
- ADP + alpha-D-glucose <=> ADP-D-glucose + alpha-D-glucose in the intracellular. MNXR61972_i (EC 2.4.1.21), encoded by MetaCyc_GIVP_1529_MONOMER.
- phosphate + alpha-D-glucose <=> alpha-D-glucose 1-phosphate(2-) + alpha-D-glucose in the intracellular. MNXR63885_i (EC 2.4.1.1), encoded by MetaCyc_GIVP_205_MONOMER.
- alpha-D-glucose <=> starch in the intracellular. MNXR63373_i (EC 2.4.1.18), encoded by MetaCyc_GIVP_1886_MONOMER.
- alpha-D-glucose <=> glycogen in the intracellular. MNXR61970_i (EC 2.4.1.18), encoded by MetaCyc_GIVP_1886_MONOMER.
- alpha-maltotetraose + alpha-D-glucose 1-phosphate(2-) <=> glycogen + phosphate in the intracellular. MNXR37145_i (EC 2.4.1.1), encoded by MetaCyc_GIVP_205_MONOMER.
- limit dextrin + alpha-D-glucose 1-phosphate(2-) <=> glycogen + phosphate in the intracellular. MNXR61973_i (EC 2.4.1.1), encoded by MetaCyc_GIVP_205_MONOMER.
- glycogen <=> a glucosylated glycogenin in the intracellular. MNXR22897_i (EC 2.4.1.18), encoded by MetaCyc_GIVP_1886_MONOMER.
- a long-linear glucan + alpha-D-glucose <=> a short glucan in the intracellular. MNXR22483_i (EC 2.4.1.25), encoded by MetaCyc_GIVP_1015_MONOMER.
- linear maltodextrin + alpha-D-glucose <=> linear maltodextrin + beta-maltose in the intracellular. MNXR62566_i (EC 2.4.1.25), encoded by MetaCyc_GIVP_1015_MONOMER.
- linear maltodextrin + phosphate <=> linear maltodextrin + alpha-D-glucose 1-phosphate(2-) in the intracellular. 1,4-alpha-D-Glucan:orthophosphate alpha-D-glucosyltransferase (EC 2.4.1.1), encoded by MetaCyc_GIVP_205_MONOMER. KEGG R01821, R06050.
- a long-linear glucan + phosphate <=> a long-linear glucan + alpha-D-glucose 1-phosphate(2-) in the intracellular. MNXR37629_i (EC 2.4.1.1), encoded by MetaCyc_GIVP_205_MONOMER.
- alpha-D-glucose 1-phosphate(2-) <=> a debranched limit dextrin + phosphate in the intracellular. MNXR37839_i (EC 2.4.1.1), encoded by MetaCyc_GIVP_205_MONOMER.
- beta-D-glucose + a debranched limit dextrin <=> a limit dextrin with short branches + H2O in the intracellular. MNXR19762_i (EC 3.2.1.33), no gene assigned.
- limit dextrin <=> a limit dextrin with short branches in the intracellular. MNXR63669_i (EC 2.4.1.25), encoded by MetaCyc_GIVP_1015_MONOMER.
- H2O + limit dextrin <=> alpha-maltotetraose + a debranched limit dextrin in the intracellular. MNXR63884_i (EC 3.2.1.33), encoded by MetaCyc_GIVP_2193_MONOMER.
- alpha-maltotriose + alpha-D-glucose 1-phosphate(2-) <=> alpha-maltotetraose + phosphate in the intracellular. MNXR39737_i (EC 2.4.1.1), encoded by MetaCyc_GIVP_205_MONOMER.
- beta-D-glucose + alpha-maltotetraose <=> alpha-maltotriose + beta-maltose in the intracellular. MNXR39730_i (EC 2.4.1.25), encoded by MetaCyc_GIVP_1015_MONOMER.
- alpha,alpha-trehalose <=> beta-maltose in the intracellular. MNXR36980_i (EC 5.4.99.16), encoded by MetaCyc_GIVP_567_MONOMER.
- H2O + alpha-maltotriose <=> beta-maltose + alpha-D-glucose in the intracellular. MNXR39720_i (EC 3.2.1.20), encoded by MetaCyc_GIVP_570_MONOMER.
- alpha-maltotriose + glucan <=> D-glucopyranose + glucan in the intracellular. MNXR62592_i (EC 2.4.1.25), encoded by MetaCyc_GIVP_1015_MONOMER.
- H2O + alpha-D-glucose 1-phosphate(2-) <=> D-glucopyranose + phosphate in the intracellular. D-Glucose-1-phosphate phosphohydrolase (EC 3.1.3.10), no gene assigned. KEGG R00304.
- a linear malto-oligosaccharide + phosphate <=> a linear malto-oligosaccharide + alpha-D-glucose 1-phosphate(2-) in the intracellular. MNXR37560_i (EC 2.4.1.1), encoded by MetaCyc_GIVP_205_MONOMER.
- beta-D-glucose 1-phosphate(2-) <=> alpha-D-glucose 1-phosphate(2-) in the intracellular. MNXR37313_i, no gene assigned.
- nitrite + ferricytochrome <=> nitrate + ferrocytochrome in the intracellular. MNXR62049_i (EC 1.9.6.1), encoded by MetaCyc_GIVP_2890_MONOMER.
- H2O + oxaloacetate + propanoyl-CoA <=> H(+) + CoA + (2S,3S)-2-methylcitrate(3-) in the intracellular. MNXR61478_i (EC 2.3.3.5), encoded by MetaCyc_GIVP_2626_MONOMER.
- (5-hydroxyindol-3-yl)acetaldehyde + L-cysteine zwitterion <=> 5-hydroxyindole thiazolidine carboxylate + H2O in the intracellular. MNXR21031_i, no gene assigned.
- CoA + O-succinyl-L-homoserinate(1-) <=> L-homoserine zwitterion + succinyl-CoA in the intracellular. MNXR61980_i (EC 2.3.1.46), encoded by MetaCyc_GIVP_1181_MONOMER.
- reduced ferredoxin + biliverdin(2-) <=> 15,16-dihydrobiliverdin in the intracellular. MNXR61465_i (EC 1.3.7.2), encoded by MetaCyc_GIVP_491_MONOMER.
- 2 H(+) + acetate + L-selenocysteine zwitterion <=> H(+) + O-acetyl-L-serine zwitterion + hydrogen selenide in the intracellular. O3-Acetyl-L-serine acetate-lyase (adding hydrogen sulfide) (EC 2.5.1.47), encoded by MetaCyc_GIVP_620_MONOMER or MetaCyc_GIVP_2577_MONOMER. KEGG R03601.
- H2O + phenyl acetate <=> H(+) + acetate + phenol in the intracellular. phenyl acetate acetylhydrolase (EC 3.1.1.2), encoded by MetaCyc_GIVP_1667_MONOMER. KEGG R01241, R07342.
- H(+) + phenol + sulfate <=> aryl sulfate + H2O in the intracellular. aryl-sulfate sulfohydrolase (EC 3.1.6.1), encoded by MetaCyc_GIVP_2368_MONOMER. KEGG R01243.
- H(+) + HSO(3)(-) <=> HSO(3)(-) in the intracellular. MNXR23192_i, no gene assigned.
- (2S)-2-isopropylmalate(2-) <=> (2R,3S)-3-isopropylmalate(2-) in the intracellular. 3-isopropylmalate dehydratase (EC 4.2.1.33), encoded by sync_0303 or sync_0304 or MetaCyc_GIVP_303_MONOMER or MetaCyc_GIVP_304_MONOMER. KEGG R10170.
- N-acyl-D-glucosamine 6-phosphate <=> an N-acyl-D-mannosamine 6-phosphate in the intracellular. MNXR36979_i (EC 5.1.3.9), encoded by MetaCyc_GIVP_2133_MONOMER.
- a cis-Δ3-decenoyl-[acp] <=> a trans-Δ2-decenoyl-[acp] in the intracellular. MNXR20037_i (EC 5.3.3.14), no gene assigned.
- H2O + 1D-myo-inositol (2) monophosphate <=> myo-inositol + phosphate in the intracellular. MNXR63326_i, no gene assigned.
- H2O + myo-inositol monophosphate <=> myo-inositol + phosphate in the intracellular. MNXR37344_i (EC 3.1.3.25), encoded by MetaCyc_GIVP_1395_MONOMER or MetaCyc_GIVP_2540_MONOMER.
- H2O + 1D-myo-inositol 6-phosphate(2-) <=> myo-inositol + phosphate in the intracellular. MNXR58022_i (EC 3.1.3.25), no gene assigned.
- myo-inositol + phosphate <=> 1D-myo-inositol (5)-monophosphate + H2O in the intracellular. MNXR62244_i (EC 3.1.3.25), no gene assigned.
- H2O + adenosylcobalamin 5'-phosphate <=> adenosylcobalamin + phosphate in the intracellular. MNXR9339_i (EC 3.1.3.73), encoded by MetaCyc_GIVP_2012_MONOMER.
- cellodextrin <=> cellulose + H2O in the intracellular. MNXR49662_i (EC 3.2.1.4), encoded by MetaCyc_GIVP_1467_MONOMER or MetaCyc_GIVP_2706_MONOMER.
- cyclobutadipyrimidine <=> DNA-Adjacent-Pyrimidines in the intracellular. MNXR61929_i (EC 4.1.99.3), encoded by MetaCyc_GIVP_1359_MONOMER or MetaCyc_GIVP_252_MONOMER or MetaCyc_GIVP_257_MONOMER or MetaCyc_GIVP_2007_MONOMER.
- a carotenoid β-end group <=> a carotenoid ψ-end group in the intracellular. MNXR9555_i (EC 5.5.1.19), encoded by MetaCyc_GIVP_974_MONOMER.
- ATP + cob(I)yrinate a,c-diamide <=> adenosylcob(III)yrinate a,c-diamide + triphosphate(4-) in the intracellular. MNXR62102_i (EC 2.5.1.17), encoded by MetaCyc_GIVP_318_MONOMER or MetaCyc_GIVP_2003_MONOMER.
- H(+) + N(2)-formyl-N(1)-(5-phospho-D-ribosyl)glycinamide(2-) + ADP + phosphate <=> ATP + formate + N(1)-(5-phospho-D-ribosyl)glycinamide(1-) in the intracellular. glycinamide ribonucleotide transformylase (EC 2.1.2.-), encoded by MetaCyc_GIVP_2936_MONOMER. KEGG R06974.
- H2O + GTP <=> H(+) + formate + 7,8-dihydroneopterin 3'-triphosphate(4-) in the intracellular. GTP 7,8-8,9-dihydrolase (EC 3.5.4.16), encoded by MetaCyc_GIVP_1986_MONOMER. KEGG R00424.
- H2O + formyl-L-methionyl peptide <=> H(+) + formate + methionyl peptide in the intracellular. Formyl-L-methionyl peptide amidohydrolase (EC 3.5.1.88), encoded by MetaCyc_GIVP_2473_MONOMER. KEGG R05635.
- (6R)-5,10-methenyltetrahydrofolate + ADP + phosphate <=> (6S)-5-formyltetrahydrofolate(2-) + ATP in the intracellular. MNXR2316_i (EC 6.3.3.2), encoded by MetaCyc_GIVP_944_MONOMER.
- 10-formyltetrahydrofolate-4a-carbinolamine: C20H21N7O8 <=> q-10-formyldihydrofolate: C20H19N7O7 + H2O in the intracellular. RXN-13908, encoded by MetaCyc_GIVP_2044_MONOMER or MetaCyc_GIVP_1946_MONOMER.
- S-methyl-5-thio-D-ribulose 1-phosphate(2-) <=> 1-methylthio-xylulose 5-phosphate: C6H11O7PS in the intracellular. RXN-14006, no gene assigned.
- a fragment of peptidoglycan with cleaved pentaglycine bridge <=> a peptidoglycan with pentaglycine bridge in the intracellular. MNXR61814_i (EC 3.4.24.75), encoded by MetaCyc_GIVP_2799_MONOMER.
- ADP + single-stranded DNA + phosphate <=> a supercoiled duplex DNA + ATP in the intracellular. MNXR63871_i, encoded by MetaCyc_GIVP_38_MONOMER or MetaCyc_GIVP_227_MONOMER or MetaCyc_GIVP_564_MONOMER or MetaCyc_GIVP_912_MONOMER or MetaCyc_GIVP_1278_MONOMER or MetaCyc_GIVP_2771_MONOMER or MetaCyc_GIVP_2796_MONOMER.
- H2O + adenosine <=> adenine + aldehydo-D-ribose in the intracellular. MNXR20082_i (EC 3.2.2.7), no gene assigned.
- H2O + cytidine <=> aldehydo-D-ribose + cytosine in the intracellular. MNXR5507_i (EC 3.2.2.-), no gene assigned.
- H2O + uridine <=> uracil + aldehydo-D-ribose in the intracellular. MNXR6175_i (EC 3.2.2.3), no gene assigned.
- H(+) + ribose-1-arsenate + dihydrolipoate <=> lipoate + aldehydo-D-ribose + arsenite(1-) in the intracellular. MNXR22786_i, encoded by MetaCyc_GIVP_2016_MONOMER.
- beta-D-ribose <=> aldehydo-D-ribose in the intracellular. MNXR24255_i, no gene assigned.
- 2 H2O + 2 a phenoxyl radical of a phenolic donor <=> a phenolic donor + hydrogen peroxide in the intracellular. MNXR20621_i (EC 1.11.1.7), encoded by MetaCyc_GIVP_1322_MONOMER or MetaCyc_GIVP_2674_MONOMER.
- H2O + phenoxy radical VI <=> 2 H(+) + phenoxy radical VII + hydrogen peroxide in the intracellular. MNXR21218_i (EC 1.11.2.-), encoded by MetaCyc_GIVP_2674_MONOMER.
- H2O + phenoxy radical VI <=> phenoxy radical VIII + hydrogen peroxide in the intracellular. MNXR21219_i (EC 1.11.2.-), encoded by MetaCyc_GIVP_2674_MONOMER.
- glycolaldehyde + 2-amino-6-(hydroxymethyl)-7,8-dihydropteridin-4-ol <=> 7,8-dihydromonapterin in the intracellular. MNXR62226_i (EC 4.1.2.25), encoded by MetaCyc_GIVP_1877_MONOMER.
- ADP + phosphate + 4-(2'-carboxyphenyl)-4-oxobutyryl-CoA <=> CoA + 2-succinatobenzoate + ATP in the intracellular. MNXR37688_i (EC 6.2.1.26), encoded by MetaCyc_GIVP_2653_MONOMER.
- a 3'-terminal unsaturated sugar + a 5'-phosphopolynucleotide <=> a DNA containing abasic site in the intracellular. MNXR20028_i (EC 4.2.99.18), encoded by MetaCyc_GIVP_1850_MONOMER.
- a DNA containing a apyrimidinic site <=> a damaged DNA pyrimidine in the intracellular. MNXR24138_i (EC 4.2.99.18), encoded by MetaCyc_GIVP_1850_MONOMER.
- H(+) + alpha-D-galactose 1-phosphate(2-) + ADP <=> ATP + alpha-D-galactose in the intracellular. MNXR20373_i (EC 2.7.1.6), no gene assigned.
- beta-D-galactose <=> alpha-D-galactose in the intracellular. MNXR8754_i (EC 5.1.3.3, 5.1.3.-), encoded by MetaCyc_GIVP_209_MONOMER.
- H(+) + N-acetyl-D-glucosamine 6-phosphate + ADP <=> N-acetyl-beta-D-glucosamine + ATP in the intracellular. MNXR20567_i (EC 2.7.1.59), encoded by MetaCyc_GIVP_1879_MONOMER.
- N-acetyl-beta-D-glucosamine + 1,6-anhydro-N-acetyl-beta-muramate <=> N-acetyl-β-D-glucosamine(anhydrous)-N-acetylmuramate + H2O in the intracellular. MNXR63890_i (EC 3.2.1.52), encoded by MetaCyc_GIVP_2563_MONOMER.
- GlcNAc-1,6-anhMurNAc-L-Ala-γ-D-Glu-DAP-D-Ala + H2O <=> N-acetyl-β-D-glucosamine(anhydrous)-N-acetylmuramate + L-alanyl-gamma-D-glutamyl-meso-diaminopimelate-D-alanine in the intracellular. MNXR24228_i (EC 3.5.1.28), encoded by MetaCyc_GIVP_468_MONOMER or MetaCyc_GIVP_1378_MONOMER.
- H2O + pullulans <=> panose in the intracellular. MNXR19728_i (EC 3.2.1.1, 3.2.1.133, 3.2.1.135, 3.2.1.54), encoded by MetaCyc_GIVP_570_MONOMER.
- H2O + myxol-2' fucoside <=> myxol + L-fucose in the intracellular. MNXR20957_i, encoded by MetaCyc_GIVP_1770_MONOMER.
- H2O + plectaniaxanthin <=> 2 H(+) + myxol in the intracellular. MNXR20956_i, encoded by MetaCyc_GIVP_336_MONOMER.
- H2O + 1'-hydroxy-γ-carotene <=> 2 H(+) + plectaniaxanthin in the intracellular. MNXR20955_i, no gene assigned.
- H(+) + guanosine 3',5'-bis(diphosphate) + AMP <=> ATP + GDP(2-) in the intracellular. MNXR55552_i (EC 2.7.6.5), encoded by MetaCyc_GIVP_2703_MONOMER.
- H2O + dGDP + an oxidized NrdH glutaredoxin-like protein <=> GDP(2-) + a reduced NrdH glutaredoxin-like protein in the intracellular. MNXR63988_i (EC 1.17.4.-), no gene assigned.
- CDP + an oxidized NrdH glutaredoxin-like protein <=> H2O + dCDP + a reduced NrdH glutaredoxin-like protein in the intracellular. MNXR62119_i (EC 1.17.4.-), no gene assigned.
- UDP + a reduced NrdH glutaredoxin-like protein <=> H2O + dUDP + an oxidized NrdH glutaredoxin-like protein in the intracellular. MNXR63986_i (EC 1.17.4.-), no gene assigned.
- H2O + dADP + an oxidized NrdH glutaredoxin-like protein <=> ADP + a reduced NrdH glutaredoxin-like protein in the intracellular. MNXR63987_i (EC 1.17.4.-), no gene assigned.
- H2O + 1,6-anhydro-N-acetyl-beta-muramate + ATP <=> H(+) + N-acetyl-beta-muramate 6-phosphate + ADP in the intracellular. ATP:1,6-anhydro-N-acetylmuramate 6-phosphotransferase (EC 2.7.1.170), encoded by MetaCyc_GIVP_2516_MONOMER. KEGG R09640.
- N(6)-acetyl-L-lysine zwitterion + a deacetylated histone <=> an acetylated histone in the intracellular. MNXR19964_i (EC 3.5.1.98), encoded by MetaCyc_GIVP_763_MONOMER.
- H2O + 3-β-hydroxyandrost-5-en-17-one 3-sulfate <=> 3 H(+) + dehydroepiandrosterone + sulfate in the intracellular. MNXR38070_i (EC 3.1.6.2), encoded by MetaCyc_GIVP_2368_MONOMER.
- an AP(apurinic or apyrimidinic) site created by glycosylic bond cleavage <=> a damaged DNA (purine or pyrimidine) in the intracellular. MNXR24139_i (EC 3.2.2.23), encoded by MetaCyc_GIVP_561_MONOMER.
- peptidylproline (ω = 180) <=> peptidylproline (ω = 0) in the intracellular. MNXR49336_i (EC 5.2.1.8), encoded by MetaCyc_GIVP_31_MONOMER or MetaCyc_GIVP_66_MONOMER or MetaCyc_GIVP_756_MONOMER or MetaCyc_GIVP_899_MONOMER or MetaCyc_GIVP_1384_MONOMER.
- H2O + an N-acetyl-D-galactosalaminyl-[glycoprotein] <=> Polysaccharide + N-acetyl-beta-D-galactosamine in the intracellular. MNXR62415_i (EC 3.2.1.52), encoded by MetaCyc_GIVP_2563_MONOMER.
- a tRNA pseudouridine38-40 <=> a tRNA uridine38-40 in the intracellular. MNXR48354_i (EC 5.4.99.12), encoded by MetaCyc_GIVP_412_MONOMER.
- H2O + an (S)-2-haloacid <=> (R)-2-hydroxyacid + halide in the intracellular. MNXR61477_i (EC 3.8.1.10, 3.8.1.2), encoded by MetaCyc_GIVP_530_MONOMER.
- a DNA segment <=> a DNA segment in reverse orientation in the intracellular. MNXR24194_i (EC 5.99.1.-), encoded by MetaCyc_GIVP_443_MONOMER.
- beta-lactam + H2O <=> a substituted β-amino acid in the intracellular. beta-Lactamhydrolase (EC 3.5.2.6), encoded by MetaCyc_GIVP_349_MONOMER. KEGG R03743.
- H2O + 2-O-(beta-D-glucosyl)-sn-glycerol 3-phosphate(2-) <=> 2-O-(beta-D-glucosyl)-sn-glycerol + phosphate in the intracellular. 2-(beta-D-glucosyl)-sn-glycerol-3-phosphate phosphohydrolase (EC 3.1.3.69), encoded by MetaCyc_GIVP_1171_MONOMER. KEGG R05791.
- single-stranded DNA <=> a short RNA Segment in the intracellular. MNXR63873_i (EC 2.7.7.-), encoded by MetaCyc_GIVP_1613_MONOMER.
- double-stranded DNA <=> a 5'-phosphooligonucleotide in the intracellular. MNXR63859_i (EC 3.1.11.5), encoded by MetaCyc_GIVP_1053_MONOMER or MetaCyc_GIVP_1054_MONOMER or MetaCyc_GIVP_1055_MONOMER.
- ATP + double-stranded DNA <=> a negatively supercoiled DNA + ADP + phosphate in the intracellular. MNXR61838_i (EC 5.99.1.3), encoded by MetaCyc_GIVP_5_MONOMER or MetaCyc_GIVP_92_MONOMER or MetaCyc_GIVP_973_MONOMER.
- a negatively supercoiled DNA <=> a relaxed DNA in the intracellular. MNXR20040_i (EC 5.99.1.2), encoded by MetaCyc_GIVP_2114_MONOMER.
- DNA combined with exogenous DNA to form a recombinational junction <=> resolution of recombinational junction formation of two intact strands in the intracellular. MNXR19655_i (EC 3.1.22.4), encoded by MetaCyc_GIVP_124_MONOMER or MetaCyc_GIVP_961_MONOMER.
- H2O + a tRNA precursor <=> mature tRNA + a single-stranded oligoribonucleotide in the intracellular. MNXR61653_i (EC 3.1.26.11), encoded by MetaCyc_GIVP_2249_MONOMER.
- H(+) + a purine diphosphate + adenosylcobinamide phosphate(1-) <=> a purine triphosphate + adenosylcobinamide in the intracellular. MNXR61609_i (EC 2.7.1.156), encoded by MetaCyc_GIVP_1327_MONOMER.
- H(+) + adenosylcobinamide + ADP + phosphate <=> 1-amino-propan-2-ol + ATP + adenosylcobyrate in the intracellular. MNXR61842_i (EC 6.3.1.10), encoded by MetaCyc_GIVP_724_MONOMER.
- H2O + N-substituted aminoacyl-tRNA <=> an N-substituted amino acid + polynucleotide in the intracellular. MNXR61873_i (EC 3.1.1.29), encoded by MetaCyc_GIVP_2848_MONOMER or MetaCyc_GIVP_312_MONOMER.
- polynucleotide <=> tRNA containing 5,6-dihydrouridine in the intracellular. MNXR63853_i, encoded by MetaCyc_GIVP_15_MONOMER or MetaCyc_GIVP_593_MONOMER.
- H2O + Asn-tRNA(Asn) <=> 2 H(+) + L-asparagine zwitterion + tRNA(Asn) in the intracellular. MNXR62606_i (EC 3.1.1.29), encoded by MetaCyc_GIVP_2848_MONOMER or MetaCyc_GIVP_312_MONOMER.
- (R)-methylmalonate-semialdehyde <=> (S)-methylmalonate semialdehyde in the intracellular. RXN-14056, no gene assigned.
- 2-Hydroxy-2,4-pentadienoate <=> (3Z)-2-oxopent-3-enoate in the intracellular. MNXR63002_i, no gene assigned.
- H(+) + 3-isopropenyl-6-oxoheptanoate <=> 7-hydroxy-4-isopropenyl-7-methyloxepan-2-one in the intracellular. MNXR24096_i (EC 1.14.13.105), no gene assigned.
- 2-acylglycerol <=> a monoacylglycerol in the intracellular. MNXR63184_i, no gene assigned.
- CoA + 3,24-dioxocholest-4-en-26-oyl-CoA <=> 3-oxochol-4-en-24-oyl-CoA + propanoyl-CoA in the intracellular. MNXR62672_i (EC 2.3.1.176), no gene assigned.
- cholest-4-en-3-one <=> cholest-5-en-3-one in the intracellular. MNXR22310_i (EC 5.3.3.1), no gene assigned.
- H(+) + FADH2 + 2,5-dichloro-p-quinone <=> H(+) + 2,5-dichloro-p-quinol + FAD in the intracellular. MNXR62583_i (EC 1.3.8.-), no gene assigned.
- cleaved repressor LexA <=> repressor LexA in the intracellular. MNXR19906_i (EC 3.4.21.88), encoded by MetaCyc_GIVP_831_MONOMER.
- H(+) + GMP(3-) + adenosylcobalamin 5'-phosphate <=> adenosylcobinamide-GDP + alpha-ribazole 5'-phosphate(2-) in the intracellular. MNXR11325_i (EC 2.7.8.26), encoded by MetaCyc_GIVP_285_MONOMER.
- H2O + benzyl-6-hydroxy-2-cyclohexene-on-oyl <=> H(+) + benzyl alcohol + 6-hydroxy-2-cyclohexen-one-carboxylate in the intracellular. MNXR22022_i (EC 3.1.1.1), encoded by MetaCyc_GIVP_2180_MONOMER or MetaCyc_GIVP_827_MONOMER.
- H2O + salicyl-6-hydroxy-2-cyclohexene-on-oyl <=> H(+) + salicyl alcohol + 6-hydroxy-2-cyclohexen-one-carboxylate in the intracellular. MNXR22021_i (EC 3.1.1.1), encoded by MetaCyc_GIVP_2180_MONOMER or MetaCyc_GIVP_827_MONOMER.
- 3-oxo-24-ethyl-cholest-5-ene <=> 3-oxo-24-ethyl-cholest-4-ene in the intracellular. MNXR22368_i (EC 5.3.3.1), no gene assigned.
- H2O + methyl (-)-jasmonate <=> H(+) + methanol + jasmonate in the intracellular. MNXR62209_i (EC 3.1.1.1), encoded by MetaCyc_GIVP_2180_MONOMER or MetaCyc_GIVP_827_MONOMER.
- H(+) + methanol + indole-3-acetate <=> methyl indole-3-acetate + H2O in the intracellular. MNXR21002_i (EC 3.1.1.1), encoded by MetaCyc_GIVP_2180_MONOMER or MetaCyc_GIVP_827_MONOMER.
- H(+) + methanol + salicylate <=> methyl salicylate + H2O in the intracellular. MNXR24752_i (EC 3.1.1.1), encoded by MetaCyc_GIVP_2180_MONOMER or MetaCyc_GIVP_827_MONOMER.
- 2 ATP + a phosphorylase b <=> a phosphorylase a + 2 ADP in the intracellular. ATP:phosphorylase-b phosphotransferase (EC 2.7.11.19), encoded by MetaCyc_GIVP_281_MONOMER. KEGG R00076.
- glycine + L-tyrosine zwitterion + L-aspartate(1-) + L-lysinium(1+) + L-threonine zwitterion + L-isoleucine zwitterion + L-leucine zwitterion + L-valine zwitterion + L-argininium(1+) + L-asparagine zwitterion + glutamate(1-) + L-glutamine zwitterion + L-proline + L-histidine zwitterion + L-alanine zwitterion + L-serine + L-cysteine zwitterion + L-methionine zwitterion + L-phenylalanine + L-tryptophan zwitterion + AMP + GMP(3-) + CMP + UMP(2-) + dAMP + dGMP(2-) + dCMP(2-) + dTMP + glycogen + ATP => ADP + phosphate + biomass in the biomass. BIOMASS_REACTION, no gene assigned.
- hydrogen peroxide + 2 Betanidin <=> betanidin quinone + 2 H2O + Betanidin in the intracellular. MNXR63593_i (EC 1.11.1.7), encoded by MetaCyc_GIVP_2674_MONOMER.
- ATP + protein polypeptide chain <=> a phosphoprotein + ADP in the intracellular. ATP:protein phosphotransferase (EC 2.7.1.13, 2.7.11.1, 2.7.11.10, 2.7.11.11, 2.7.11.12, 2.7.11.13, 2.7.11.17, 2.7.11.21, 2.7.11.22, 2.7.11.24, 2.7.11.25, 2.7.11.30, 2.7.11.8, 2.7.11.9, 2.7.12.1, 2.7.12.2), encoded by MetaCyc_GIVP_122_MONOMER. KEGG R00162.
- H2O + a phosphoprotein <=> protein polypeptide chain + phosphate in the intracellular. Phosphoprotein phosphohydrolase (EC 3.1.3.16), encoded by MetaCyc_GIVP_1732_MONOMER or MetaCyc_GIVP_2505_MONOMER. KEGG R00164.
- a dolichyl β-D-mannosyl phosphate + protein polypeptide chain <=> a dolichyl phosphate + an O-D-mannosyl-protein in the intracellular. MNXR61518_i (EC 2.4.1.109), encoded by MetaCyc_GIVP_2104_MONOMER.
- a pectate <=> a pectate + a pectate oligosaccharide with 4-(4-deoxy-α-D-galact-4-enuronosyl)-D-galacturonate end in the intracellular. MNXR20019_i (EC 4.2.2.2), encoded by MetaCyc_GIVP_2584_MONOMER.
- ATP + long chain polyphosphate <=> long chain polyphosphate + ADP in the intracellular. MNXR20651_i (EC 2.7.4.1), encoded by MetaCyc_GIVP_2907_MONOMER.
- H2O + long chain polyphosphate <=> long chain polyphosphate + phosphate in the intracellular. MNXR20341_i (EC 3.6.1.11), encoded by MetaCyc_GIVP_2143_MONOMER.
- polypeptide <=> 2 polypeptide in the intracellular. MNXR19827_i (EC 3.4.11.-, 3.4.11.2, 3.4.21.-), encoded by MetaCyc_GIVP_2364_MONOMER or MetaCyc_GIVP_1009_MONOMER.
- a 2-deoxy-D-ribosyl-base + nucleobase <=> a 2-deoxy-D-ribosyl-base + nucleobase in the intracellular. MNXR62052_i (EC 2.4.2.6), encoded by MetaCyc_GIVP_1159_MONOMER.